Cardiolipin Biosynthesis CL(20:4(5Z,8Z,11Z,14Z)/20:2(11Z,14Z)/16:1(9Z)/20:5(5Z,8Z,11Z,14Z,17Z)) (SMP0329990)

Organism: Mus musculus
Category: Metabolite Pathway / Metabolic

Description
Cardiolipin (CL) is an important component of the inner mitochondrial membrane where it constitutes about 20% of the total lipid composition. It is essential for the optimal function of numerous enzymes that are involved in mitochondrial energy metabolism (Wikipedia). Cardiolipin biosynthesis occurs mainly in the mitochondria, but there also exists an alternative synthesis route for CDP-diacylglycerol that takes place in the endoplasmic reticulum. This second route may supplement this pathway. All membrane-localized enzymes are coloured dark green in the image. First, dihydroxyacetone phosphate (or glycerone phosphate) from glycolysis is used by the cytosolic enzyme glycerol-3-phosphate dehydrogenase [NAD(+)] to synthesize sn-glycerol 3-phosphate. Second, the mitochondrial outer membrane enzyme glycerol-3-phosphate acyltransferase esterifies an acyl-group to the sn-1 position of sn-glycerol 3-phosphate to form 1-acyl-sn-glycerol 3-phosphate (lysophosphatidic acid or LPA). Third, the enzyme 1-acyl-sn-glycerol-3-phosphate acyltransferase converts LPA into phosphatidic acid (PA or 1,2-diacyl-sn-glycerol 3-phosphate) by esterifying an acyl-group to the sn-2 position of the glycerol backbone. PA is then transferred to the inner mitochondrial membrane to continue cardiolipin synthesis. Fourth, magnesium-dependent phosphatidate cytidylyltransferase catalyzes the conversion of PA into CDP-diacylglycerol. Fifth, CDP-diacylglycerol--glycerol-3-phosphate 3-phosphatidyltransferase synthesizes phosphatidylglycerophosphate (PGP). Sixth, phosphatidylglycerophosphatase and protein-tyrosine phosphatase dephosphorylates PGP to form phosphatidylglycerol (PG). Last, cardiolipin synthase catalyzes the synthesis of cardiolipin by transferring a phosphatidyl group from a second CDP-diacylglycerol to PG. It requires a divalent metal cation cofactor.

References
PMID 3027100, PMID 3755721, PMID 3015943, PMID 1721057, PMID 16682971, PMID 16141072